# Oxidative phosphorylation - Salmonella enterica subsp. enterica serovar Typhimurium 798
KEGG pathway sef00190
Organism: Salmonella enterica subsp. enterica serovar Typhimurium 798 (Prokaryotes > Bacteria > Enterobacteria > Salmonella)
Derived from the reference map by orthology, which does not show that the pathway is active here.
Class: Metabolism > Energy metabolism

## Reactions
  Succinate + Quinone => Fumarate + Hydroquinone. Quinone + Succinate <=> Hydroquinone + Fumarate (R02164, EC 1.3.5.1). Catalysed by succinate dehydrogenase flavoprotein subunit: sdhA (UMN798_0793); succinate dehydrogenase iron-sulfur subunit: sdhB (UMN798_0794); succinate dehydrogenase cytochrome b subunit: sdhC (UMN798_0791); succinate dehydrogenase membrane anchor subunit: sdhD (UMN798_0792); succinate dehydrogenase flavoprotein subunit: frdA (UMN798_4705); succinate dehydrogenase iron-sulfur subunit: frdB (UMN798_4704); succinate dehydrogenase subunit C: frdC (UMN798_4703); succinate dehydrogenase subunit D: frdD (UMN798_4702).
  Ubiquinone + NADH + H+ => Ubiquinol + NAD+. Ubiquinone + NADH + H+ + 4 H+ <=> Ubiquinol + NAD+ + 4 H+ (R11945, EC 7.1.1.2). Catalysed by NADH-quinone oxidoreductase subunit A: nuoA (UMN798_2513); NADH-quinone oxidoreductase subunit B: nuoB (UMN798_2512); NADH-quinone oxidoreductase subunit E: nuoE (UMN798_2510); NADH-quinone oxidoreductase subunit F: nuoF (UMN798_2509); NADH-quinone oxidoreductase subunit G: nuoG (UMN798_2508); NADH-quinone oxidoreductase subunit H: nuoH (UMN798_2507); NADH-quinone oxidoreductase subunit I: nuoI (UMN798_2506); NADH-quinone oxidoreductase subunit J: nuoJ (UMN798_2505); NADH-quinone oxidoreductase subunit K: nuoK (UMN798_2504); NADH-quinone oxidoreductase subunit L: nuoL (UMN798_2503); NADH-quinone oxidoreductase subunit M: nuoM (UMN798_2502); NADH-quinone oxidoreductase subunit N: nuoN (UMN798_2501); NADH-quinone oxidoreductase subunit C/D: nuoC (UMN798_2511).

## Other genes on the map
  ndh (UMN798_1258): NADH dehydrogenase [K03885; EC 1.6.5.9]
  cyoE (UMN798_0482): cytochrome o ubiquinol oxidase C subunit [K02257; EC 2.5.1.141]
  cyoD (UMN798_0483): cytochrome o ubiquinol oxidase C subunit [K02300]
  cyoC (UMN798_0484): cytochrome o ubiquinol oxidase subunit III [K02299]
  cyoB (UMN798_0485): cytochrome o ubiquinol oxidase subunit I [K02298; EC 7.1.1.3]
  cyoA (UMN798_0486): cytochrome o ubiquinol oxidase subunit II [K02297; EC 7.1.1.3]
  UMN798_0394: putative terminal oxidase subunit I [K00425; EC 7.1.1.7]
  cydA (UMN798_0803): cytochrome d ubiquinol oxidase subunit I [K00425; EC 7.1.1.7]
  UMN798_0395: putative terminal oxidase subunit II [K00426; EC 7.1.1.7]
  cydB (UMN798_0804): cytochrome d ubiquinol oxidase subunit II [K00426; EC 7.1.1.7]
  appB (UMN798_1887): putative cytochrome oxidase subunit II [K00426; EC 7.1.1.7]
  UMN798_0805: putative membrane protein [K00424; EC 7.1.1.7]
  atpA (UMN798_4202): ATP synthase alpha subunit [K02111; EC 7.1.2.2, 7.2.2.1]
  atpD (UMN798_4200): ATP synthase beta subunit [K02112; EC 7.1.2.2, 7.2.2.1]
  atpG (UMN798_4201): ATP synthase gamma subunit [K02115]
  atpH (UMN798_4203): ATP synthase delta subunit [K02113]
  atpC (UMN798_4199): ATP synthase epsilon subunit [K02114]
  atpB (UMN798_4206): ATP synthase A chain [K02108]
  atpF (UMN798_4204): ATP synthase subunit B [K02109]
  atpE (UMN798_4205): ATP synthase subunit C [K02110]
  ppa (UMN798_4779): inorganic pyrophosphatase [K01507; EC 3.6.1.1]
  ppk (UMN798_2700): Polyphosphate kinase [K00937; EC 2.7.4.1]

## Modules complete in this genome
  Fumarate reductase, prokaryotes (M00150)
  Cytochrome bd ubiquinol oxidase (M00153)
  NADH:quinone oxidoreductase, prokaryotes (M00144)
  Succinate dehydrogenase, prokaryotes (M00149)
  Cytochrome o ubiquinol oxidase (M00417)
  F-type ATPase, prokaryotes and chloroplasts (M00157)
